AGORA2 Mycobacterium abscessus M94: Purine synthesis
Organism: Mycobacterium abscessus M94
12 reactions and 17 genes.
Reactions are grouped by the subsystem they have in other AGORA2 strains.

- N6-(1,2-Dicarboxyethyl)-AMP <=> AMP + Fumarate in the cytoplasm. adenylsuccinate lyase (EC 4.3.2.2), encoded by S7W_RS19295.
- (S)-2-[5-Amino-1-(5-phospho-D-ribosyl)imidazole-4-carboxamido]succinate <=> 5-Amino-1-(5-Phospho-D-ribosyl)imidazole-4-carboxamide + Fumarate in the cytoplasm. adenylosuccinate lyase (EC 4.3.2.2), encoded by S7W_RS19295.
- 10-Formyltetrahydrofolate + 5-Amino-1-(5-Phospho-D-ribosyl)imidazole-4-carboxamide <=> 5-Formamido-1-(5-phospho-D-ribosyl)imidazole-4-carboxamide + 5,6,7,8-Tetrahydrofolate in the cytoplasm. Phosphoribosylaminoimidazolecarboxamide Formyltransferase (EC 2.1.2.3), encoded by 1158135.4.2001_12.peg.
- H2O + IMP <=> 5-Formamido-1-(5-phospho-D-ribosyl)imidazole-4-carboxamide in the cytoplasm. IMP Cyclohydrolase (EC 2.1.2.3, 3.5.4.10), encoded by 1158135.4.2001_12.peg.
- L-glutamine + H2O + 5-Phospho-alpha-D-ribose 1-diphosphate => L-glutamate + Diphosphate + 5-Phospho-beta-D-ribosylamine in the cytoplasm. Glutamine Phosphoribosyldiphosphate Amidotransferase (EC 2.4.2.14), encoded by 1158135.4.1028.peg.
- ATP + Glycine + 5-Phospho-beta-D-ribosylamine => ADP + N1-(5-Phospho-D-ribosyl)glycinamide + H+ + phosphate in the cytoplasm. phosphoribosylglycinamide synthetase (EC 6.3.4.13), encoded by 1158135.4.997.peg.
- 10-Formyltetrahydrofolate + N1-(5-Phospho-D-ribosyl)glycinamide => N2-Formyl-N1-(5-phospho-D-ribosyl)glycinamide + H+ + 5,6,7,8-Tetrahydrofolate in the cytoplasm. phosphoribosylglycinamide formyltransferase, irreversible (EC 2.1.2.2), encoded by 1158135.4.2000_3.peg or 1158135.4.2639_4.peg or 1158135.4.283_4.peg or 1158135.4.5061_3.peg.
- ATP + N2-Formyl-N1-(5-phospho-D-ribosyl)glycinamide + L-glutamine + H2O => ADP + 2-(Formamido)-N1-(5-phospho-D-ribosyl)acetamidine + L-glutamate + H+ + phosphate in the cytoplasm. Phosphoribosylformylglycinamidine Synthase (EC 6.3.5.3), encoded by 1158135.4.1012_7.peg or 1158135.4.1013_6.peg or 1158135.4.1022_5.peg.
- ATP + 2-(Formamido)-N1-(5-phospho-D-ribosyl)acetamidine => ADP + 5-amino-1-(5-phospho-D-ribosyl)imidazole + 2 H+ + phosphate in the cytoplasm. phosphoribosylaminoimidazole synthase (EC 6.3.3.1), encoded by 1158135.4.1044_8.peg.
- 5-amino-1-(5-phospho-D-ribosyl)imidazole + ATP + Bicarbonate => 5-amino-1-(5-phospho-D-ribosyl)imidazole-4-carboxylate + ADP + H+ + phosphate in the cytoplasm. Phosphoribosylaminoimidazole carboxylase (EC 4.1.1.21), encoded by 1158135.4.2434_9.peg or 1158135.4.2435_22.peg.
- 5-amino-1-(5-phospho-D-ribosyl)imidazole-4-carboxylate + L-aspartate + ATP => (S)-2-[5-Amino-1-(5-phospho-D-ribosyl)imidazole-4-carboxamido]succinate + ADP + H+ + phosphate in the cytoplasm. phosphoribosylaminoimidazolesuccinocarboxamide synthase (EC 6.3.2.6), encoded by 1158135.4.1004_10.peg.
- ATP + Formate + N1-(5-Phospho-D-ribosyl)glycinamide => ADP + N2-Formyl-N1-(5-phospho-D-ribosyl)glycinamide + H+ + phosphate in the cytoplasm. GAR transformylase-T (EC 2.1.2.-), encoded by S7W_RS22585 or S7W_RS11815.